AGORA2 Bacillus thuringiensis serovar chinensis CT 43: Beta-alanine metabolism
Organism: Bacillus thuringiensis serovar chinensis CT 43
4 reactions and 3 genes.

1. Aminobutyraldehyde Dehydrogenase, EC 1.2.1.-, 1.2.1.19, 1.2.1.3
   4-Aminobutanal + H2O + NAD+ => 4-Aminobutanoate + 2 H+ + NADH  (cytosol)
   Genes: CT43_RS17700 or CT43_RS06480
   Rhea 19108; KEGG R02549; MetaNetX MNXR95191

2. 4-Aminobutyraldehyde:nad[c]+ oxidoreductase, EC 1.2.1.3
   4-Aminobutanal + H2O + NADP+ <=> 4-Aminobutanoate + 2 H+ + NADPH  (cytosol)
   Genes: CT43_RS06480 or CT43_RS17700
   MetaNetX MNXR14923

3. Aspartate 1-Decarboxylase, EC 4.1.1.11, 4.1.1.15
   L-aspartate + H+ => beta-alanine + CO2  (cytosol)
   Genes: 541229.3.1514.peg
   Rhea 19500; KEGG R00489; MetaNetX MNXR96077

4. Beta-Aminopropion Aldehyde:NAD+ Oxidoreductase
   beta-Aminopropion aldehyde + H2O + NAD+ => beta-alanine + 2 H+ + NADH  (cytosol)
   Genes: CT43_RS06480 or CT43_RS17700
   MetaNetX MNXR95891